Path2Models BMID000000142352: Streptomycin biosynthesis
Organism: Pseudomonas sp. UW4
7 reactions and 15 genes.
The model assigns no subsystems; reactions are grouped by the KEGG pathway of their KEGG reaction, so a group may be only a fragment of its pathway. Arrows are two-way because the pipeline did not curate directions.

reaction | equation | compartment | EC | gene rule | PMID
MNXR2720_i: ATP:D-glucose 6-phosphotransferase | H(+) + beta-D-glucose 6-phosphate(2-) + ADP <=> ATP + D-glucopyranose | intracellular | 2.7.1.1, 2.7.1.2 | PputUW4_04261 | -
MNXR3546_i: 1D-myo-Inositol 3-phosphate phosphohydrolase | H2O + 1D-myo-inositol 3-phosphate(2-) <=> myo-inositol + phosphate | intracellular | 3.1.3.25 | PputUW4_00924 | -
MNXR19172_i: dTDP-6-deoxy-L-talose:NADP+ 4-oxidoreductase | H(+) + dTDP-4-dehydro-6-deoxy-L-mannose(2-) + NADPH <=> NADP(+) + dTDP-6-deoxy-beta-L-mannose | intracellular | 1.1.1.133, 1.1.1.134 | PputUW4_01375 or PputUW4_01387 or PputUW4_03550 or PputUW4_04842 | -
MNXR20325_i: dTDP-4-dehydro-6-deoxy-D-glucose 3,5-epimerase | dTDP-4-dehydro-6-deoxy-L-mannose(2-) <=> dTDP-4-dehydro-6-deoxy-alpha-D-glucose | intracellular | 5.1.3.13 | PputUW4_00233 or PputUW4_03549 or PputUW4_03901 | -
MNXR5009_i: dTDPglucose 4,6-hydro-lyase | H2O + dTDP-4-dehydro-6-deoxy-alpha-D-glucose <=> dTDP-alpha-D-glucose | intracellular | 4.2.1.46 | PputUW4_01389 or PputUW4_03547 | -
MNXR31449_i: dTTP:alpha-D-glucose-1-phosphate thymidylyltransferase | H(+) + diphosphate(3-) + dTDP-alpha-D-glucose <=> H(+) + dTTP(3-) + alpha-D-glucose 1-phosphate(2-) | intracellular | 2.7.7.24, 2.7.7.33 | PputUW4_01388 or PputUW4_03548 | -
MNXR53829_i: alpha-D-Glucose 1-phosphate 1,6-phosphomutase | beta-D-glucose 6-phosphate(2-) <=> alpha-D-glucose 1-phosphate(2-) | intracellular | 5.4.2.2, 5.4.2.5 | PputUW4_02541 or PputUW4_05326 | -